One subsystem of MegaModel for ASV00058 from 10 GCFs (ModelSEED/ProjectNotebooks), a genome-scale metabolic model of Limosilactobacillus reuteri MM2-3: 12 reactions and 6 genes.
The model file names no subsystems; reactions are grouped by the subsystem or pathway that their identifiers have in BiGG, VMH, KEGG or MetaCyc, so a group may be only a fragment of its pathway.

1. adenylate kinase (dTTP)
   dTTP + AMP ⇌ dTDP + ADP  (cytosol)
   Genes: 585517.3.peg.658

2. adenylate kinase (dUTP)
   dUTP + AMP ⇌ dUDP + ADP  (cytosol)
   Genes: 585517.3.peg.658

3. ATP:dUMP Phosphotransferase, EC 3.2.1.18
   ATP + dUMP ⇌ ADP + dUDP  (cytosol)
   Genes: 585517.3.peg.1326
   MetaNetX MNXR70065

4. adenylate kinase (CTP)
   CTP + AMP ⇌ CDP + ADP  (cytosol)
   Genes: 585517.3.peg.658

5. adenylate kinase (dATP)
   dATP + AMP ⇌ dADP + ADP  (cytosol)
   Genes: 585517.3.peg.658

6. ATP:AMP Phosphotransferase Ec:2.7.4.11
   ATP + dAMP(2-) ⇌ ADP + dADP  (cytosol)
   Genes: 585517.3.peg.658
   MetaNetX MNXR68634

7. adenylate kinase (dCTP)
   dCTP + AMP ⇌ dCDP + ADP  (cytosol)
   Genes: 585517.3.peg.658

8. adenylate kinase (dGTP)
   dGTP + AMP ⇌ dGDP + ADP  (cytosol)
   Genes: 585517.3.peg.658

9. ITPcytidine 5-phosphotransferase, EC 2.7.4.14
   ITP(3-) + Cytidine → IDP(3-) + CMP + H+  (cytosol)
   Genes: 585517.3.peg.1401
   MetaNetX MNXR73711

10. UTPcytidine 5-phosphotransferase, EC 2.7.1.48
   Cytidine + UTP → UDP + CMP + H+  (cytosol)
   Genes: 585517.3.peg.1755
   MetaNetX MNXR73672

11. Uridine triphosphate:AMP phosphotransferase, EC 2.7.4.10
   AMP + UTP ⇌ ADP + UDP  (cytosol)
   Genes: 585517.3.peg.658
   MetaNetX MNXR73615

12. ATP:Deoxyguanosine 5-Phosphotransferase, EC 2.7.1.113
   ATP + Deoxyguanosine → ADP + dGMP + H+  (cytosol)
   Genes: 585517.3.peg.1684 or 585517.3.peg.694
   MetaNetX MNXR1527

Subsystem: Nucleotide interconversion